One subsystem of 1391726.3 (emmamglass/Bacterial_Pathogens_GENRE_Database), a genome-scale metabolic model of Helicobacter pylori 26695-1: 16 reactions and 10 genes.
The model file names no subsystems; reactions are grouped by the subsystem or pathway that their identifiers have in BiGG, VMH, KEGG or MetaCyc, so a group may be only a fragment of its pathway.
Gene identifiers with a prefix, such as hpy:HP0499, appear to be sequence matches in KEGG and can belong to other species.

- H2O + Lecithin <=> Fatty acid + H+ + 2-Lysolecithin in the cytosol. Phosphatidylcholine 2-acylhydrolase (EC 3.1.1.4), encoded by hpy:HP0499.
- H2O + Lecithin <=> 3-Lysolecithin + H+ + Fatty acid in the cytosol. Phosphatidylcholine 1-acylhydrolase (EC 3.1.1.32), encoded by hpy:HP0499.
- ps_BS + H2O <=> 2-Acyl-sn-glycero-3-phosphoserine + Carboxylic acid + H+ in the cytosol. Phosphatidylserine 1-acylhydrolase (EC 3.1.1.32), encoded by hpy:HP0499.
- Phosphatidylethanolamine + H2O <=> L-2-Lysophosphatidylethanolamine + Carboxylic acid + H+ in the cytosol. Phosphatidylethanolamine 2-acylhydrolase (EC 3.1.1.4), encoded by hpy:HP0499.
- H2O + Phosphatidylethanolamine <=> L-1-Lysophosphatidylethanolamine + Carboxylic acid + H+ in the cytosol. Phosphatidylethanolamine 1-acylhydrolase (EC 3.1.1.32), encoded by hpy:HP0499.
- H+ + ps_BS <=> CO2 + Phosphatidylethanolamine in the cytosol. Phsophatidyl-L-serine carboxy-lyase (EC 4.1.1.65), encoded by lbj:LBJ_1632 or hpy:HP1357.
- H2O + Phosphatidylethanolamine <=> 1,2-diacyl-sn-glycerol 3-phosphate + H+ + Aminoethanol in the cytosol. Phosphatidylethanolamine phosphatidohydrolase (EC 3.1.4.4), encoded by hmr:Hipma_0927.
- H2O + Lecithin <=> Choline + H+ + 1,2-diacyl-sn-glycerol 3-phosphate in the cytosol. Phosphatidylcholine phosphatidohydrolase (EC 3.1.4.4), encoded by hmr:Hipma_0927.
- CTP + 1,2-diacyl-sn-glycerol 3-phosphate <=> PPi + CDP-diacylglycerol in the cytosol. CTP:phosphatidate cytidyltransferase (EC 2.7.7.41), encoded by hpy:HP0215.
- CDP-diacylglycerol + Glycerol-3-phosphate <=> Phosphatidylglycerophosphate + CMP + H+ in the cytosol. CDPdiacylglycerol:sn-glycerol-3-phosphate 3-phosphatidyltransferase (EC 2.7.8.5), encoded by heo:C694_05260.
- H2O + Phosphatidylglycerophosphate <=> Phosphate + Phosphatidylglycerol in the cytosol. Phosphatidylglycerophosphate phosphohydrolase (EC 3.1.3.27), encoded by hpy:HP0737.
- 2 Phosphatidylglycerol <=> Glycerol + Cardiolipin in the cytosol. cardiolipin synthase (EC 2.7.8.-), encoded by acit:HPK19_19135.
- H2O + CDP-diacylglycerol <=> CMP + 2 H+ + 1,2-diacyl-sn-glycerol 3-phosphate in the cytosol. CDPdiacylglycerol phosphatidylhydrolase (EC 3.6.1.26), encoded by hpy:HP0871.
- NAD + Glycerol-3-phosphate <=> NADH + H+ + Glycerone-phosphate in the cytosol. 1.1.1.8-RXN (EC 1.1.1.94), encoded by hpy:HP0961.
- NADP + Glycerol-3-phosphate <=> NADPH + H+ + Glycerone-phosphate in the cytosol. Glycerol-3-Phosphate Dehydrogenase (Nad(P)+)-(Nadp) (EC 1.1.1.94), encoded by hpy:HP0961.
- (2S)-2,3-bis{[(3R,7R,11R)-3,7,11,15-tetramethylhexadecyl]oxy}propyl phosphate + A <=> 2,3-Bis-O-(geranylgeranyl)glycerol 1-phosphate + AH2 in the cytosol. 2,3-bis-(O-phytanyl)-sn-glycerol 1-phosphate:acceptor oxidoreductase (EC 1.3.99.34), no gene assigned.

Subsystem: Glycerophospholipid metabolism